Cardiolipin Biosynthesis CL(a-13:0/i-13:0/24:0/i-24:0) (PW448173)

Organism: Mus musculus
Category: Metabolic
Propagated by homology from PW386531

Reactions among these elements
1. Dihydroxyacetone phosphate + NADH => Glycerol 3-phosphate + NAD; enzyme: Glycerol-3-phosphate dehydrogenase [NAD(+)], cytoplasmic (Gpd1)
2. Anteisotridecanoyl-CoA + Glycerol 3-phosphate => Coenzyme A + LysoPA(a-13:0/0:0); enzyme: Glycerol-3-phosphate acyltransferase
3. LysoPA(a-13:0/0:0) + Isotridecanoyl-CoA => PA(a-13:0/i-13:0) + Coenzyme A; enzyme: 1-Acyl-sn-glycerol-3-phosphate acyltransferase epsilon
4. Cytidine triphosphate + PA(a-13:0/i-13:0) => Pyrophosphate + CDP-DG(a-13:0/i-13:0); enzyme: Phosphatidate cytidylyltransferase 2
5. CDP-DG(a-13:0/i-13:0) + Glycerol 3-phosphate => PGP(a-13:0/i-13:0) + Cytidine monophosphate; enzyme: CDP-diacylglycerol--glycerol-3-phosphate 3-phosphatidyltransferase, mitochondrial

Proteins
Glycerol-3-phosphate dehydrogenase [NAD(+)], cytoplasmic (Gpd1, P13707); Glycerol-3-phosphate dehydrogenase [NAD(+)], cytoplasmic (Gpd1, Q5DTS5); 1-Acyl-sn-glycerol-3-phosphate acyltransferase epsilon (Agpat5, Q9D1E8); 1-acyl-sn-glycerol-3-phosphate acyltransferase epsilon (Agpat5, Q8CGN6); Phosphatidate cytidylyltransferase 2 (Cds2, Q99L43); Phosphatidate cytidylyltransferase 2 (Cds2, Q6NSU1); CDP-diacylglycerol--glycerol-3-phosphate 3-phosphatidyltransferase, mitochondrial (Pgs1, Q8BHF7); CDP-diacylglycerol--glycerol-3-phosphate 3-phosphatidyltransferase, mitochondrial (Pgs1, Q8R4R7); Phosphatidylglycerophosphatase and protein-tyrosine phosphatase 1 (Ptpmt1, Q66GT5); Phosphatidylglycerophosphatase and protein-tyrosine phosphatase 1 (Ptpmt1, Q9D622); Glycerol-3-phosphate acyltransferase; Cardiolipin synthase

Genes in the diagram
Gpam, Crls1

Metabolites
Anteisotridecanoyl-CoA; CDP-DG(a-13:0/i-13:0); Coenzyme A; Cytidine monophosphate; Cytidine triphosphate; Dihydroxyacetone phosphate; Glycerol 3-phosphate; Hydrogen Ion; Isotridecanoyl-CoA; LysoPA(a-13:0/0:0); NAD; NADH; PA(a-13:0/i-13:0); PG(16:0/16:0); PGP(a-13:0/i-13:0); Phosphate; Pyrophosphate; Water

Summary
Cardiolipin (CL) is an important component of the inner mitochondrial membrane where it constitutes about 20% of the total lipid composition. It is essential for the optimal function of numerous enzymes that are involved in mitochondrial energy metabolism (Wikipedia). Cardiolipin biosynthesis occurs mainly in the mitochondria, but there also exists an alternative synthesis route for CDP-diacylglycerol that takes place in the endoplasmic reticulum. This second route may supplement this pathway. All membrane-localized enzymes are coloured dark green in the image. First, dihydroxyacetone phosphate (or glycerone phosphate) from glycolysis is used by the cytosolic enzyme glycerol-3-phosphate dehydrogenase [NAD(+)] to synthesize sn-glycerol 3-phosphate. Second, the mitochondrial outer membrane enzyme glycerol-3-phosphate acyltransferase esterifies an acyl-group to the sn-1 position of sn-glycerol 3-phosphate to form 1-acyl-sn-glycerol 3-phosphate (lysophosphatidic acid or LPA). Third, the enzyme 1-acyl-sn-glycerol-3-phosphate acyltransferase converts LPA into phosphatidic acid (PA or 1,2-diacyl-sn-glycerol 3-phosphate) by esterifying an acyl-group to the sn-2 position of the glycerol backbone. PA is then transferred to the inner mitochondrial membrane to continue cardiolipin synthesis. Fourth, magnesium-dependent phosphatidate cytidylyltransferase catalyzes the conversion of PA into CDP-diacylglycerol. Fifth, CDP-diacylglycerol--glycerol-3-phosphate 3-phosphatidyltransferase synthesizes phosphatidylglycerophosphate (PGP). Sixth, phosphatidylglycerophosphatase and protein-tyrosine phosphatase dephosphorylates PGP to form phosphatidylglycerol (PG). Last, cardiolipin synthase catalyzes the synthesis of cardiolipin by transferring a phosphatidyl group from a second CDP-diacylglycerol to PG. It requires a divalent metal cation cofactor.